2702.442 (emmamglass/bacterialvaginosis_interactions): Drug metabolism - cytochrome P450
Organism: Gardnerella vaginalis
4 reactions and 2 genes.
The model file names no subsystems; reactions are grouped by the subsystem or pathway that their identifiers have in BiGG, VMH, KEGG or MetaCyc, so a group may be only a fragment of its pathway.
Gene identifiers with a prefix, such as abs:AZOBR_p1130155, appear to be sequence matches in KEGG and can belong to other species.

1. 4-Glutathionyl Cyclophosphamide Hydrolase, EC 2.5.1.18
   Aldophosphamide + GSH <=> 4-Glutathionyl cyclophosphamide + H2O  (cytosol)
   Genes: abs:AZOBR_p1130155

2. 2-phenyl-1,3-propanediol monocarbamate:NAD+ oxidoreductase, EC 1.1.1.1
   2-Phenyl-1,3-propanediol monocarbamate + NAD <=> 3-Carbamoyl-2-phenylpropionaldehyde + NADH + H+  (cytosol)
   Genes: gvg:HMPREF0421_20841

3. 4-hydroxy-5-phenyltetrahydro-1,3-oxazin-2-one:NAD+ oxidoreductase, EC 1.1.1.1
   4-Hydroxy-5-phenyltetrahydro-1,3-oxazin-2-one + NAD => 5-Phenyl-1,3-oxazinane-2,4-dione + NADH + H+  (cytosol)
   Genes: gvg:HMPREF0421_20841

4. alcophosphamide:NAD+ oxidoreductase, EC 1.1.1.1
   NADH + H+ + Aldophosphamide <=> Alcophosphamide + NAD  (cytosol)
   Genes: gvg:HMPREF0421_20841

Genes: abs:AZOBR_p1130155, gvg:HMPREF0421_20841